One subsystem of mitoMAP (BondonMickael/M_xanthus-E_coli-Predation), a genome-scale metabolic model of Mus musculus: 4 reactions and 8 genes.

- L-Histidine => Ammonia + Urocanate in the cytosol. HISD L-Histidine --> Urocanate + Ammonia (EC 4.3.1.3), encoded by Hal or ENSG00000084110.
- H2O + Urocanate => 4-Imidazolone-5-propanoate in the cytosol. URCN Urocanate + H2O --> 4-Imidazolone-5-propanoate (EC 4.2.1.49), encoded by Uroc1 or ENSG00000159650.
- H2O + 4-Imidazolone-5-propanoate => H + N-Formimino-L-glutamate in the cytosol. IZPN 4-Imidazolone-5-propanoate + H2O --> N-Formimino-L-glutamate (EC 3.5.2.7), encoded by Amdhd1 or ENSG00000139344.
- H + Tetrahydrofolate + N-Formimino-L-glutamate <=> L-Glutamate + 5-Formiminotetrahydrofolate in the cytosol. GluForTx 5-Formiminotetrahydrofolate + L-Glutamate --> Tetrahydrofolate + N-Formimino-L-glutamate (EC 2.1.2.5), encoded by Ftcd or ENSG00000160282.

Subsystem: Histidine degradation